Cardiolipin Biosynthesis CL(13:0/i-14:0/16:0/22:0) (SMP0624710)

Organism: Rattus norvegicus
Category: Metabolite Pathway / Metabolic
Propagated by homology from SMP0197418

Description:
Cardiolipin (CL) is an important component of the inner mitochondrial membrane where it constitutes about 20% of the total lipid composition. It is essential for the optimal function of numerous enzymes that are involved in mitochondrial energy metabolism (Wikipedia). Cardiolipin biosynthesis occurs mainly in the mitochondria, but there also exists an alternative synthesis route for CDP-diacylglycerol that takes place in the endoplasmic reticulum. This second route may supplement this pathway. All membrane-localized enzymes are coloured dark green in the image. First, dihydroxyacetone phosphate (or glycerone phosphate) from glycolysis is used by the cytosolic enzyme glycerol-3-phosphate dehydrogenase [NAD(+)] to synthesize sn-glycerol 3-phosphate. Second, the mitochondrial outer membrane enzyme glycerol-3-phosphate acyltransferase esterifies an acyl-group to the sn-1 position of sn-glycerol 3-phosphate to form 1-acyl-sn-glycerol 3-phosphate (lysophosphatidic acid or LPA). Third, the enzyme 1-acyl-sn-glycerol-3-phosphate acyltransferase converts LPA into phosphatidic acid (PA or 1,2-diacyl-sn-glycerol 3-phosphate) by esterifying an acyl-group to the sn-2 position of the glycerol backbone. PA is then transferred to the inner mitochondrial membrane to continue cardiolipin synthesis. Fourth, magnesium-dependent phosphatidate cytidylyltransferase catalyzes the conversion of PA into CDP-diacylglycerol. Fifth, CDP-diacylglycerol--glycerol-3-phosphate 3-phosphatidyltransferase synthesizes phosphatidylglycerophosphate (PGP). Sixth, phosphatidylglycerophosphatase and protein-tyrosine phosphatase dephosphorylates PGP to form phosphatidylglycerol (PG). Last, cardiolipin synthase catalyzes the synthesis of cardiolipin by transferring a phosphatidyl group from a second CDP-diacylglycerol to PG. It requires a divalent metal cation cofactor.

References:
PMID 15057822, PMID 22673903, PMID 15489334, PMID 15632090